Organism: Saccharomyces cerevisiae
Category: Metabolite Pathway / Metabolic

## Description
The biosynthesis of cardiolipin (CL) begins in the endoplasmic reticulum. Glycerone phosphate interacts with an NADPH resulting in the release of NADP and glycerol 3-phosphate. Glycerol 3-phosphate reacts with glycerol-3-phosphate O-acyltransferase resulting in the release of 1-acyl-sn-glycerol 3-phosphate (lysophosphatidic acid or LysoPA). The resulting compound reacts with an acyl-CoA via lysophosphatidate acyltransferase, resulting in the release of a phosphatidic acid (PA or 1,2-diacyl-sn-glycerol 3-phosphate). Phosphatidic acid is transported to the mitochondrial outer membrane. Once in, it gets transported into the mitochondrial inner membrane. The phosphatidic acid reacts with cytidine triphosphate through a phosphatidate cytidyltransferase resulting in the release of a CDP-diacylglycerol (CDP-DG). The resulting compound reacts with a glycerol 3-phosphate through a CDP-diacylglycerol-glycerol-3-phosphate 3-phosphatidyltransferase resulting in the release of cytidine monophosphate and phosphatidylglycerophosphate (PGP). PGP reacts with phosphatidylglycerophosphatase GEP4 resulting in the release of phosphatidylglycerol (PG). PG reacts with a CDP-DG through a cardiolipin synthase resulting in the release of CL and cytidine monophosphate. Cardiolipin remodelling begins with the removal of an acyl chain to form 1-monolysocardiolipin (1-MLCL) via the lipase Cld1p. This is followed by the enzyme Taz1p transferring an acyl chain from a phospholipid (e.g. phosphatidylcholine) to reform cardiolipin.

## Steps
1. Hydrogen Ion + Glycerone phosphate + NADPH => NADP + Glycerol 3-phosphate
2. (2E)-Hexadecenoyl-CoA + Glycerol 3-phosphate => Coenzyme A + 1-palmitoylglycerol 3-phosphate; catalyst: Glycerol-3-phosphate O-acyltransferase (GPT2, SCT1)
3. Palmityl-CoA + 1-palmitoylglycerol 3-phosphate => Coenzyme A + PA(10:0/15:0); catalyst: oleoyl-CoA: lysophosphatidate acyltransferase (LOA1, ALE1, TGL4, SLC1, TGL5)
4. Transport: PA(10:0/15:0) [Endoplasmic Reticulum] => PA(10:0/15:0) [Mitochondrial Outer Membrane]; transporter: ERMES COMPLEX (MMM1, MDM12, MDM10, MDM34)
5. Transport: PA(10:0/15:0) [Mitochondrial Outer Membrane] => PA(10:0/15:0) [Inner Membrane]; transporter: Ups1/Mdm35p heterodimer (UPS1, MDM35)
6. PA(10:0/15:0) + Cytidine triphosphate + Hydrogen Ion => CDP-DG(10:0/15:0) + Pyrophosphate; catalyst: Phosphatidate cytidylyltransferase (CDS1, TAM41); EC 2.7.7.41
7. CDP-DG(10:0/15:0) + Glycerol 3-phosphate => Cytidine monophosphate + PGP(16:0/16:0) + Hydrogen Ion; catalyst: CDP-diacylglycerol--glycerol-3-phosphate 3-phosphatidyltransferase (PGS1); EC 2.7.8.5
8. Water + PGP(16:0/16:0) => PG(16:0/16:0) + Phosphate; catalyst: Phosphatidylglycerophosphatase GEP4, mitochondrial (GEP4); EC 3.1.3.27
9. PG(16:0/16:0) + CDP-DG(15:1(11Z)/22:0) => Cytidine monophosphate + Hydrogen Ion + CL(10:0/15:0/15:1(11Z)/22:0); catalyst: Cardiolipin synthase (CMP-forming) (CRD1); EC 2.7.8.41
10. CL(10:0/15:0/15:1(11Z)/22:0) => CL(10:0/15:0/15:1(11Z)/22:0) (the change is not specified)
11. CL(10:0/15:0/15:1(11Z)/22:0) => 1-MLCL(0:0/16:0/16:0/16:0); catalyst: lipase Cldp1 (CENPK1137D_3078)
12. 1-MLCL(0:0/16:0/16:0/16:0) => 2-MLCL(16:0/16:0/16:0/0:0)
13. 2-MLCL(16:0/16:0/16:0/0:0) => 2-MLCL(16:0/16:0/16:0/0:0) (the change is not specified)
14. 2-MLCL(16:0/16:0/16:0/0:0) => CL(10:0/15:0/15:1(11Z)/22:0); catalyst: transacylase Taz1p (CENPK1137D_1833)

## Proteins
Glycerol-3-phosphate O-acyltransferase 2 (GPT2, P36148); Glycerol-3-phosphate O-acyltransferase 1 (SCT1, P32784); acyl-CoA:lyso-phospholipid acyltransferase (ALE1, Q08548); Probable 1-acyl-sn-glycerol-3-phosphate acyltransferase (SLC1, P33333); Lipase 4 (TGL4, P36165); Lysophosphatidic acid:oleoyl-CoA acyltransferase 1 (LOA1, Q06508); Lipase 5 (TGL5, Q12043); CDP-diacylglycerol--glycerol-3-phosphate 3-phosphatidyltransferase (PGS1, P25578); Phosphatidate cytidylyltransferase, mitochondrial (TAM41, P53230); Phosphatidylglycerophosphatase GEP4, mitochondrial (GEP4, P38812); Protein UPS1, mitochondrial (UPS1, Q05776); Mitochondrial distribution and morphology protein 34 (MDM34, P53083); Phosphatidate cytidylyltransferase (CDS1, P38221); Mitochondrial distribution and morphology protein 35 (MDM35, O60200); Maintenance of mitochondrial morphology protein 1 (MMM1, P41800); Mitochondrial distribution and morphology protein 10 (MDM10, P18409); Mitochondrial distribution and morphology protein 12 (MDM12, Q92328); Cardiolipin synthase (CMP-forming) (CRD1, Q07560); lipase Cldp1 (CENPK1137D_3078, N1P9W4); transacylase Taz1p (CENPK1137D_1833, N1NWI7)

## Metabolites
(2E)-Hexadecenoyl-CoA; 1-MLCL(0:0/16:0/16:0/16:0); 1-palmitoylglycerol 3-phosphate; 2-MLCL(16:0/16:0/16:0/0:0); CDP-DG(10:0/15:0); CDP-DG(15:1(11Z)/22:0); CL(10:0/15:0/15:1(11Z)/22:0); Coenzyme A; Cytidine monophosphate; Cytidine triphosphate; Glycerol 3-phosphate; Glycerone phosphate; Hydrogen Ion; NADP; NADPH; PA(10:0/15:0); PG(16:0/16:0); PGP(16:0/16:0); Palmityl-CoA; Phosphate; Pyrophosphate; Water

## References
PMID 8196651, PMID 7961476, PMID 15210723, PMID 7476212, PMID 8789261, PMID 9169874, PMID 11544256, PMID 8196765, PMID 24374639, PMID 7608137, PMID 1332308, PMID 8972579, PMID 8203164

Pathway: Cardiolipin Biosynthesis CL(10:0/15:0/15:1(11Z)/22:0) (SMP0003975, PW004773)